One subsystem of Path2Models BMID000000140245, a genome-scale metabolic model of Mycobacterium rhodesiae (strain NBB3): 30 reactions and 46 genes.
The model assigns no subsystems; reactions are grouped by the KEGG pathway of their KEGG reaction, so a group may be only a fragment of its pathway. Arrows are two-way because the pipeline did not curate directions.

reaction | equation | compartment | EC | gene rule | PMID
L-tyrosine:2-oxoglutarate aminotransferase | 2-oxoglutarate + L-tyrosine zwitterion ⇌ 3-(4-hydroxyphenyl)pyruvate + L-glutamate | intracellular | 2.6.1.1, 2.6.1.5, 2.6.1.57, 2.6.1.9 | MycrhN_0649 or MycrhN_1980 or MycrhN_4453 or MycrhN_5221 | -
Prephenate:NAD+ oxidoreductase(decarboxylating) | prephenate + NAD(+) ⇌ NADH(2-) + CO(2) + 3-(4-hydroxyphenyl)pyruvate | intracellular | 1.3.1.12, 1.3.1.43, 1.3.1.52 | MycrhN_2001 or MetaCyc_GI37_1998_MONOMER | -
Prephenate:NADP+ oxidoreductase(decarboxylating) | CO(2) + 3-(4-hydroxyphenyl)pyruvate + NADPH ⇌ NADP(+) + prephenate | intracellular | 1.3.1.13, 1.3.1.43 | MycrhN_2001 or MetaCyc_GI37_1998_MONOMER | -
Shikimate:NADP+ 3-oxidoreductase | H(+) + NADPH + 3-Dehydroshikimate ⇌ NADP(+) + shikimate | intracellular | 1.1.1.25, 1.1.1.282 | MycrhN_3377 or MycrhN_5403 or MetaCyc_GI37_3370_MONOMER | -
ATP:shikimate 3-phosphotransferase | H(+) + 3-phosphoshikimate + ADP ⇌ ATP + shikimate | intracellular | 2.7.1.71 | MycrhN_5392 or MetaCyc_GI37_5385_MONOMER | -
Shikimate:pyrroloquinoline-quinone 3-oxidoreductase | 3-Dehydroshikimate + pyrroloquinoline quinol(3-) ⇌ pyrroloquinoline quinone + shikimate | intracellular | 1.1.5.8, 1.1.99.25 | MycrhN_3377 or MycrhN_5403 | -
shikimate:NAD+ 3-oxidoreductase | H(+) + NADH(2-) + 3-Dehydroshikimate ⇌ shikimate + NAD(+) | intracellular | 1.1.1.-, 1.1.1.25, 1.1.1.282 | MycrhN_3377 or MycrhN_5403 | -
L-phenylalanine:NAD+ oxidoreductase (deaminating) | H2O + NAD(+) + L-phenylalanine ⇌ H(+) + NADH(2-) + NH4(+) + keto-phenylpyruvate | intracellular | 1.4.1.20, 1.4.1.9 | MycrhN_0649 or MycrhN_1980 or MycrhN_4453 or MycrhN_5221 | -
chorismate pyruvate-lyase (amino-accepting; anthranilate-forming) | H(+) + anthranilate + H2O + pyruvate ⇌ NH4(+) + chorismate(2-) | intracellular | 4.1.3.27 | MycrhN_2385 or MycrhN_5210 | -
5-O-(1-Carboxyvinyl)-3-phosphoshikimate phosphate-lyase (chorismate-forming) | chorismate(2-) + phosphate ⇌ 5-O-(1-carboxylatovinyl)-3-phosphonatoshikimate | intracellular | 4.2.3.5 | MycrhN_5393 or MetaCyc_GI37_5386_MONOMER | -
Phosphoenolpyruvate:3-phosphoshikimate 5-O-(1-carboxyvinyl)-transferase | 3-phosphoshikimate + phosphoenolpyruvate ⇌ 5-O-(1-carboxylatovinyl)-3-phosphonatoshikimate + phosphate | intracellular | 2.5.1.19 | MycrhN_0379 or MetaCyc_GI37_378_MONOMER | -
Chorismate pyruvate-lyase (amino-accepting) | H(+) + anthranilate + pyruvate + L-glutamate ⇌ chorismate(2-) + L-glutamine zwitterion | intracellular | 4.1.3.27 | MycrhN_2385 or MycrhN_5210 or MetaCyc_GI37_2380_MONOMER or MetaCyc_GI37_5203_MONOMER | -
Chorismate pyruvatemutase | chorismate(2-) ⇌ prephenate | intracellular | 5.4.99.5 | MycrhN_3305 or MycrhN_3311 or MetaCyc_GI37_3298_MONOMER or MetaCyc_GI37_3304_MONOMER | -
prephenate hydro-lyase (decarboxylating; phenylpyruvate-forming) | H(+) + prephenate ⇌ CO(2) + H2O + keto-phenylpyruvate | intracellular | 1.3.1.12, 4.2.1.51, 4.2.1.91 | MycrhN_1920 or MetaCyc_GI37_1917_MONOMER | -
1-(2-Carboxyphenylamino)-1-deoxy-D-ribulose-5-phosphate carboxy-lyase(cyclizing) | H(+) + 1-(2-carboxylatophenylamino)-1-deoxy-D-ribulose 5-phosphate(3-) ⇌ CO(2) + H2O + (1S,2R)-1-C-(indol-3-yl)glycerol 3-phosphate(2-) | intracellular | 4.1.1.48 | MycrhN_5208 or MetaCyc_GI37_5201_MONOMER | -
L-serine hydro-lyase [adding 1-C-(indol-3-yl)glycerol 3-phosphate; L-tryptophan and glyceraldehyde-3-phosphate-forming] | H2O + D-glyceraldehyde 3-phosphate + L-tryptophan zwitterion ⇌ L-serine + (1S,2R)-1-C-(indol-3-yl)glycerol 3-phosphate(2-) | intracellular | 4.2.1.20 | MycrhN_5206 or MycrhN_5207 or MetaCyc_GI37_5200_MONOMER | -
(1S,2R)-1-C-(indol-3-yl)glycerol 3-phosphate D-glyceraldehyde-3-phosphate-lyase | indole + D-glyceraldehyde 3-phosphate ⇌ (1S,2R)-1-C-(indol-3-yl)glycerol 3-phosphate(2-) | intracellular | 4.1.2.8, 4.2.1.20 | MycrhN_5206 or MetaCyc_GI37_5199_MONOMER or MetaCyc_GI37_5200_MONOMER | -
L-serine hydro-lyase (adding indole; L-tryptophan-forming) | H2O + L-tryptophan zwitterion ⇌ indole + L-serine | intracellular | 4.2.1.122, 4.2.1.20 | MycrhN_5207 or MycrhN_5206 or MetaCyc_GI37_5200_MONOMER | -
L-arogenate hydro-lyase (decarboxylating; L-phenylalanine-forming) | H(+) + L-arogenate(1-) ⇌ CO(2) + H2O + L-phenylalanine | intracellular | 4.2.1.51, 4.2.1.91 | MycrhN_1920 | -
L-Phenylalanine:2-oxoglutarate aminotransferase | 2-oxoglutarate + L-phenylalanine ⇌ keto-phenylpyruvate + L-glutamate | intracellular | 2.6.1.1, 2.6.1.24, 2.6.1.42, 2.6.1.5, 2.6.1.57, 2.6.1.58, 2.6.1.60, 2.6.1.7, 2.6.1.9 | MycrhN_0649 or MycrhN_1980 or MycrhN_4453 or MycrhN_5221 or MetaCyc_GI37_1354_MONOMER or MetaCyc_GI37_2255_MONOMER or MetaCyc_GI37_2608_MONOMER | -
L-Phenylalanine:oxygen oxidoreductase (deaminating) | H2O + dioxygen + L-phenylalanine ⇌ NH4(+) + keto-phenylpyruvate + hydrogen peroxide | intracellular | 1.4.3.2 | MycrhN_0649 or MycrhN_1980 or MycrhN_4453 or MycrhN_5221 | -
L-Tyrosine:oxygen oxidoreductase (deaminating) | H(+) + H2O + dioxygen + L-tyrosine zwitterion ⇌ H(+) + NH4(+) + 3-(4-hydroxyphenyl)pyruvate + hydrogen peroxide | intracellular | 1.4.3.2 | MycrhN_0649 or MycrhN_1980 or MycrhN_4453 or MycrhN_5221 | -
L-tyrosine:pyruvate aminotransferase | pyruvate + L-tyrosine zwitterion ⇌ 3-(4-hydroxyphenyl)pyruvate + L-alanine zwitterion | intracellular | 2.6.1.58 | MycrhN_0649 or MycrhN_1980 or MycrhN_4453 or MycrhN_5221 | -
L-phenylalanine:pyruvate aminotransferase | pyruvate + L-phenylalanine ⇌ keto-phenylpyruvate + L-alanine zwitterion | intracellular | 2.6.1.58 | MycrhN_0649 or MycrhN_1980 or MycrhN_4453 or MycrhN_5221 | -
Phosphoenolpyruvate:D-erythrose-4-phosphate C-(1-carboxyvinyl)transferase (phosphate hydrolysing, 2-carboxy-2-oxoethyl-forming) | H2O + D-erythrose 4-phosphate(2-) + phosphoenolpyruvate ⇌ 7-phospho-2-dehydro-3-deoxy-D-arabino-heptonate + phosphate | intracellular | 2.5.1.54, 4.1.2.15 | MycrhN_2391 or MycrhN_4534 or MetaCyc_GI37_2387_MONOMER | -
2-Dehydro-3-deoxy-D-arabino-heptonate 7-phosphate phosphate-lyase (cyclyzing) | (-)-3-dehydroquinate + phosphate ⇌ 7-phospho-2-dehydro-3-deoxy-D-arabino-heptonate | intracellular | 4.2.3.4, 4.6.1.3 | MycrhN_5391 or MetaCyc_GI37_5384_MONOMER | -
N-(5-Phospho-D-ribosyl)anthranilate:pyrophosphate phosphoribosyl-transferase | anthranilate + 5-phosphoribosyl diphosphate ⇌ diphosphate(3-) + N-(5-phosphonato-beta-D-ribosyl)anthranilate | intracellular | 2.4.2.18 | MycrhN_4519 or MetaCyc_GI37_4512_MONOMER | -
N-(5-Phospho-beta-D-ribosyl)anthranilate ketol-isomerase | N-(5-phosphonato-beta-D-ribosyl)anthranilate ⇌ 1-(2-carboxylatophenylamino)-1-deoxy-D-ribulose 5-phosphate(3-) | intracellular | 5.3.1.24 | MycrhN_5218 or MetaCyc_GI37_5211_MONOMER | -
3-Dehydroquinate hydro-lyase | H2O + 3-Dehydroshikimate ⇌ (-)-3-dehydroquinate | intracellular | 4.2.1.10 | MycrhN_5390 or MetaCyc_GI37_5383_MONOMER | -
2-oxopropanal:D-fructose 1,6-bisphosphate glycerone-phosphotransferase | methylglyoxal + D-fructofuranose 1,6-bisphosphate(4-) ⇌ 1-deoxy-D-threo-hexo-2,5-diulose 6-phosphate + D-glyceraldehyde 3-phosphate | intracellular | 2.2.1.11 | MetaCyc_GI37_4621_MONOMER | -

Subsystem: Phenylalanine, tyrosine and tryptophan biosynthesis